GCA_900200035.1 (dienerlab/2026_strain_course): 3-methylbutanol biosynthesis (engineered)
Organism: an organism or community that the file does not name
28 reactions and 25 genes.

1. Ethanol:NAD+ oxidoreductase, EC 1.1.1.1
   NAD + Ethanol <-> H+ + NADH + Acetaldehyde  (cytosol)
   Genes: FZTC01000006_1_37 or FZTC01000009_1_76 or FZTC01000010_1_87 or FZTC01000012_1_157 or FZTC01000014_1_18 or FZTC01000018_1_14 or FZTC01000018_1_22 or FZTC01000019_1_132 or FZTC01000019_1_240 or FZTC01000019_1_787 or FZTC01000022_1_315 or FZTC01000023_1_36
   KEGG R00754; MetaNetX MNXR95725

2. (2R,3S)-3-methylmalate:NAD+ oxidoreductase, EC 1.1.1.85
   NAD + D-erythro-3-Methylmalate -> CO2 + NADH + 2-Oxobutyrate  (cytosol)
   Genes: FZTC01000014_1_231 or FZTC01000017_1_112
   KEGG R00994; MetaNetX MNXR106779

3. Glycerol:NAD+ oxidoreductase, EC 1.1.1.1
   NAD + Glycerol <-> H+ + NADH + D-Glyceraldehyde  (cytosol)
   Genes: FZTC01000006_1_37 or FZTC01000009_1_76 or FZTC01000010_1_87 or FZTC01000012_1_157 or FZTC01000014_1_18 or FZTC01000015_1_1 or FZTC01000015_1_780 or FZTC01000017_1_269 or FZTC01000018_1_14 or FZTC01000018_1_22 or FZTC01000019_1_132 or FZTC01000019_1_240 or FZTC01000019_1_787 or FZTC01000022_1_271 or FZTC01000022_1_315 or FZTC01000023_1_36 or FZTC01000034_1_176
   KEGG R01036; MetaNetX MNXR95709

4. acetyl-CoA:3-methyl-2-oxobutanoate C-acetyltransferase (thioester-hydrolysing, carboxymethyl-forming), EC 2.3.3.13
   H2O + Acetyl-CoA + 3-Methyl-2-oxobutanoate -> H+ + CoA + 2-Isopropylmalate  (cytosol)
   Genes: FZTC01000012_1_88 or FZTC01000014_1_232 or FZTC01000021_1_40
   KEGG R01213; MetaNetX MNXR100879

5. 2-Isopropylmalate hydro-lyase, EC 4.2.1.33
   2-Isopropylmalate <-> H2O + 2-Isopropylmaleate  (cytosol)
   Genes: FZTC01000014_1_229 and FZTC01000014_1_230
   KEGG R03968; MetaNetX MNXR100826

6. 3-Isopropylmalate hydro-lyase, EC 4.2.1.33
   3-Isopropylmalate <-> H2O + 2-Isopropylmaleate  (cytosol)
   Genes: FZTC01000014_1_229 and FZTC01000014_1_230
   KEGG R04001; MetaNetX MNXR100827

7. 3-isopropylmalate dehydratase, EC 4.2.1.33
   2-Isopropylmalate <-> 3-Isopropylmalate  (cytosol)
   Genes: FZTC01000014_1_229 and FZTC01000014_1_230
   KEGG R10170; MetaNetX MNXR113536

8. 3-Isopropylmalate:NAD+ oxidoreductase, EC 1.1.1.85
   NAD + 3-Isopropylmalate <-> H+ + NADH + 2-isopropyl-3-oxosuccinate  (cytosol)
   Genes: FZTC01000014_1_231 or FZTC01000017_1_112
   KEGG R04426; MetaNetX MNXR100878

9. 2-Oxo-4-methyl-3-carboxypentanoate decarboxylation, EC 1.1.1.85
   H+ + 2-isopropyl-3-oxosuccinate -> CO2 + 4MOP  (cytosol)
   KEGG R01652; MetaNetX MNXR102180

10. 4-Methyl-2-oxopentanoate decarboxylase, EC 4.1.1.72
   H+ + 4MOP -> CO2 + 3-Methylbutanal  (cytosol)
   Genes: FZTC01000022_1_270
   MetaNetX MNXR95033

11. 3-Methylbutanol:NAD(P) oxidoreductase, EC 1.1.1.1
   NAD + Isoamyl alcohol <-> H+ + NADH + 3-Methylbutanal  (cytosol)
   Genes: FZTC01000006_1_37 or FZTC01000009_1_76 or FZTC01000010_1_87 or FZTC01000012_1_157 or FZTC01000014_1_18 or FZTC01000018_1_14 or FZTC01000018_1_22 or FZTC01000019_1_132 or FZTC01000019_1_240 or FZTC01000019_1_787 or FZTC01000022_1_315 or FZTC01000023_1_36
   MetaNetX MNXR95720

12. 3-isopropylmalate dehydrogenase, EC 1.1.1.85
   NAD + 3-Isopropylmalate -> CO2 + NADH + 4MOP  (cytosol)
   Genes: FZTC01000014_1_231 or FZTC01000017_1_112
   KEGG R10052; MetaNetX MNXR113436

13. Retinol:NAD+ oxidoreductase, EC 1.1.1.1
   NAD + Retinol <-> H+ + NADH + Retinal  (cytosol)
   Genes: FZTC01000006_1_37 or FZTC01000009_1_76 or FZTC01000010_1_87 or FZTC01000012_1_157 or FZTC01000014_1_18 or FZTC01000018_1_14 or FZTC01000018_1_22 or FZTC01000019_1_132 or FZTC01000019_1_240 or FZTC01000019_1_787 or FZTC01000022_1_315 or FZTC01000023_1_36
   KEGG R02124; MetaNetX MNXR103439

14. (R)-Mevalonate:NAD+ oxidoreductase, EC 1.1.1.1
   NADH + Mevaldate -> NAD + Mevalonic acid  (cytosol)
   Genes: FZTC01000006_1_37 or FZTC01000009_1_76 or FZTC01000010_1_87 or FZTC01000012_1_157 or FZTC01000014_1_18 or FZTC01000018_1_14 or FZTC01000018_1_22 or FZTC01000019_1_132 or FZTC01000019_1_240 or FZTC01000019_1_787 or FZTC01000022_1_315 or FZTC01000023_1_36
   KEGG R02246; MetaNetX MNXR107403

15. Propane-1,3-diol:NAD+ 1-oxidoreductase, EC 1.1.1.1
   H+ + NADH + Propanal <-> NAD + Optal  (cytosol)
   Genes: FZTC01000006_1_37 or FZTC01000009_1_76 or FZTC01000010_1_87 or FZTC01000012_1_157 or FZTC01000014_1_18 or FZTC01000018_1_14 or FZTC01000018_1_22 or FZTC01000019_1_132 or FZTC01000019_1_240 or FZTC01000019_1_787 or FZTC01000022_1_315 or FZTC01000023_1_36
   KEGG R02377; MetaNetX MNXR95727

16. Phenylethylalcohol:NAD+ oxidoreductase, EC 1.1.1.1
   NAD + 2-phenylethanol <-> H+ + NADH + alpha-Tolualdehyde  (cytosol)
   Genes: FZTC01000006_1_37 or FZTC01000009_1_76 or FZTC01000010_1_87 or FZTC01000012_1_157 or FZTC01000014_1_18 or FZTC01000018_1_14 or FZTC01000018_1_22 or FZTC01000019_1_132 or FZTC01000019_1_240 or FZTC01000019_1_787 or FZTC01000022_1_315 or FZTC01000023_1_36
   KEGG R02611; MetaNetX MNXR95722

17. (3S)-3-Methyl-2-oxopentanoate carboxy-lyase, EC 4.1.1.72
   H+ + 3MOP -> CO2 + 2-Methylbutanal  (cytosol)
   Genes: FZTC01000022_1_270
   KEGG R03894; MetaNetX MNXR94925

18. 4-Hydroxyphenylethanol:NAD+ oxidoreductase, EC 1.1.1.1
   NAD + Tyrosol <-> H+ + NADH + 4-Hydroxyphenylacetaldehyde  (cytosol)
   Genes: FZTC01000006_1_37 or FZTC01000009_1_76 or FZTC01000010_1_87 or FZTC01000012_1_157 or FZTC01000014_1_18 or FZTC01000018_1_14 or FZTC01000018_1_22 or FZTC01000019_1_132 or FZTC01000019_1_240 or FZTC01000019_1_787 or FZTC01000022_1_315 or FZTC01000023_1_36
   KEGG R04304; MetaNetX MNXR108795

19. rxn03282, EC 1.1.1.1
   NAD + 5beta-Cholestane-3alpha,7alpha,26-triol <-> H+ + NADH + 3alpha,7alpha-Dihydroxy-5beta-cholestan-26-al  (cytosol)
   Genes: FZTC01000006_1_37 or FZTC01000009_1_76 or FZTC01000010_1_87 or FZTC01000012_1_157 or FZTC01000014_1_18 or FZTC01000018_1_14 or FZTC01000018_1_22 or FZTC01000019_1_132 or FZTC01000019_1_240 or FZTC01000019_1_787 or FZTC01000022_1_315 or FZTC01000023_1_36
   KEGG R04805; MetaNetX MNXR109129

20. 3,4-Dihydroxyphenylethyleneglycol:NAD+ oxidoreductase, EC 1.1.1.1
   NAD + 3,4-Dihydroxyphenylethyleneglycol <-> H+ + NADH + 3,4-Dihydroxymandelaldehyde  (cytosol)
   Genes: FZTC01000006_1_37 or FZTC01000009_1_76 or FZTC01000010_1_87 or FZTC01000012_1_157 or FZTC01000014_1_18 or FZTC01000018_1_14 or FZTC01000018_1_22 or FZTC01000019_1_132 or FZTC01000019_1_240 or FZTC01000019_1_787 or FZTC01000022_1_315 or FZTC01000023_1_36
   KEGG R04880; MetaNetX MNXR94833

21. 1-hydroxymethylnaphthalene:NAD+ oxidoreductase, EC 1.1.1.1
   NAD + 1-Naphthalenemethanol <-> H+ + NADH + 1-Naphthaldehyde  (cytosol)
   Genes: FZTC01000006_1_37 or FZTC01000009_1_76 or FZTC01000010_1_87 or FZTC01000012_1_157 or FZTC01000014_1_18 or FZTC01000018_1_14 or FZTC01000018_1_22 or FZTC01000019_1_132 or FZTC01000019_1_240 or FZTC01000019_1_787 or FZTC01000022_1_315 or FZTC01000023_1_36
   KEGG R06917; MetaNetX MNXR110642

22. (2-naphthyl)methanol:NAD+ oxidoreductase, EC 1.1.1.1
   NAD + (2-Naphthyl)methanol <-> H+ + NADH + 2-Naphthaldehyde  (cytosol)
   Genes: FZTC01000006_1_37 or FZTC01000009_1_76 or FZTC01000010_1_87 or FZTC01000012_1_157 or FZTC01000014_1_18 or FZTC01000018_1_14 or FZTC01000018_1_22 or FZTC01000019_1_132 or FZTC01000019_1_240 or FZTC01000019_1_787 or FZTC01000022_1_315 or FZTC01000023_1_36
   KEGG R06927; MetaNetX MNXR110652

23. Trichloroethanol:NAD+ oxidoreductase, EC 1.1.1.1
   H+ + NADH + Chloral hydrate -> H2O + NAD + Trichloroethanol  (cytosol)
   Genes: FZTC01000006_1_37 or FZTC01000009_1_76 or FZTC01000010_1_87 or FZTC01000012_1_157 or FZTC01000014_1_18 or FZTC01000018_1_14 or FZTC01000018_1_22 or FZTC01000019_1_132 or FZTC01000019_1_240 or FZTC01000019_1_787 or FZTC01000022_1_315 or FZTC01000023_1_36
   KEGG R07105; MetaNetX MNXR110813

24. alcophosphamide:NAD+ oxidoreductase, EC 1.1.1.1
   H+ + NADH + Aldophosphamide <-> NAD + Alcophosphamide  (cytosol)
   Genes: FZTC01000006_1_37 or FZTC01000009_1_76 or FZTC01000010_1_87 or FZTC01000012_1_157 or FZTC01000014_1_18 or FZTC01000018_1_14 or FZTC01000018_1_22 or FZTC01000019_1_132 or FZTC01000019_1_240 or FZTC01000019_1_787 or FZTC01000022_1_315 or FZTC01000023_1_36
   KEGG R08281; MetaNetX MNXR111836

25. 2-phenyl-1,3-propanediol monocarbamate:NAD+ oxidoreductase, EC 1.1.1.1
   NAD + 2-Phenyl-1,3-propanediol monocarbamate <-> H+ + NADH + 3-Carbamoyl-2-phenylpropionaldehyde  (cytosol)
   Genes: FZTC01000006_1_37 or FZTC01000009_1_76 or FZTC01000010_1_87 or FZTC01000012_1_157 or FZTC01000014_1_18 or FZTC01000018_1_14 or FZTC01000018_1_22 or FZTC01000019_1_132 or FZTC01000019_1_240 or FZTC01000019_1_787 or FZTC01000022_1_315 or FZTC01000023_1_36
   KEGG R08306; MetaNetX MNXR111858

26. 4-hydroxy-5-phenyltetrahydro-1,3-oxazin-2-one:NAD+ oxidoreductase, EC 1.1.1.1
   NAD + 4-Hydroxy-5-phenyltetrahydro-1,3-oxazin-2-one <-> H+ + NADH + 5-Phenyl-1,3-oxazinane-2,4-dione  (cytosol)
   Genes: FZTC01000006_1_37 or FZTC01000009_1_76 or FZTC01000010_1_87 or FZTC01000012_1_157 or FZTC01000014_1_18 or FZTC01000018_1_14 or FZTC01000018_1_22 or FZTC01000019_1_132 or FZTC01000019_1_240 or FZTC01000019_1_787 or FZTC01000022_1_315 or FZTC01000023_1_36
   KEGG R08310; MetaNetX MNXR111862

27. trans-3-Chloro-2-propene-1-ol:NAD+ oxidoreductase, EC 1.1.1.1
   NAD + trans-3-Chloro-2-propene-1-ol <-> H+ + NADH + 3-Chloroallyl aldehyde  (cytosol)
   Genes: FZTC01000006_1_37 or FZTC01000009_1_76 or FZTC01000010_1_87 or FZTC01000012_1_157 or FZTC01000014_1_18 or FZTC01000018_1_14 or FZTC01000018_1_22 or FZTC01000019_1_132 or FZTC01000019_1_240 or FZTC01000019_1_787 or FZTC01000022_1_315 or FZTC01000023_1_36
   KEGG R05233; MetaNetX MNXR109409

28. cis-3-Chloro-2-propene-1-ol:NAD+ oxidoreductase, EC 1.1.1.1
   NAD + cis-3-Chloro-2-propene-1-ol <-> H+ + NADH + cis-3-Chloroallyl aldehyde  (cytosol)
   Genes: FZTC01000006_1_37 or FZTC01000009_1_76 or FZTC01000010_1_87 or FZTC01000012_1_157 or FZTC01000014_1_18 or FZTC01000018_1_14 or FZTC01000018_1_22 or FZTC01000019_1_132 or FZTC01000019_1_240 or FZTC01000019_1_787 or FZTC01000022_1_315 or FZTC01000023_1_36
   KEGG R05234; MetaNetX MNXR109410